46228.9 (emmamglass/ProbioticsAndWomensHealth): Terpenoid backbone biosynthesis
Organism: [Ruminococcus] lactaris
12 reactions and 13 genes.
The model file names no subsystems; reactions are grouped by the subsystem or pathway that their identifiers have in BiGG, VMH, KEGG or MetaCyc, so a group may be only a fragment of its pathway.
The model names genes by KEGG entries, such as rto:RTO_18060. These are probably homologs, not this organism's own genes.

reaction | equation | compartment | EC | gene rule | PMID
2-C-methyl-D-erythritol 2,4-cyclodiphosphate synthase | 2-C-methyl-D-erythritol2-4-cyclodiphosphate + CMP → 2-phospho-4--cytidine5-diphospho-2-C-methyl-D-erythritol | cytosol | 4.6.1.12 | rto:RTO_18060 | -
Cdp-Me Kinase | 4--cytidine5-diphospho-2-C-methyl-D-erythritol + ATP ⇌ ADP + H+ + 2-phospho-4--cytidine5-diphospho-2-C-methyl-D-erythritol | cytosol | 2.7.1.148 | rto:RTO_14180 | -
1-Deoxy-D-xylulose-5-phosphate isomeroreductase | 2-C-methyl-D-erythritol4-phosphate + NADP ⇌ NADPH + H+ + 1-deoxy-D-xylulose5-phosphate | cytosol | 1.1.1.267 | rto:RTO_26180 | -
(E)-4-hydroxy-3-methylbut-2-en-1-yl-diphosphate:oxidized ferredoxin | 2 Reducedferredoxin + 2 H+ + 2-C-methyl-D-erythritol2-4-cyclodiphosphate ⇌ 2 Oxidizedferredoxin + H2O + 1-Hydroxy-2-methyl-2-butenyl 4-diphosphate | cytosol | 1.17.7.1 | rgn:RGna_00970 | -
(E)-4-hydroxy-3-methylbut-2-en-1-yl diphosphate reductase | 1-Hydroxy-2-methyl-2-butenyl 4-diphosphate + NADH + H+ → H2O + NAD + DMAPP | cytosol | 1.17.1.2 | sth:STH1670 or mtho:MOTHE_c13140 or piv:NCTC13079_00754 or rto:RTO_20220 | -
(2E,6E)-farnesyl diphosphate synthetase | DMAPP + Isopentenyldiphosphate → PPi + H+ + Geranyldiphosphate | cytosol | 2.5.1.1 | rto:RTO_19720 | -
(2E,6E)-farnesyl diphosphate synthase | Geranyldiphosphate + Isopentenyldiphosphate → Farnesyldiphosphate + PPi + H+ | cytosol | 2.5.1.10 | rto:RTO_19720 | -
Trans,Trans-Farnesyl-Diphosphate:Isopentenyl-Diphosphate Farnesyltranstransferase | Isopentenyldiphosphate + Farnesyldiphosphate → Geranylgeranyl diphosphate + PPi + H+ | cytosol | 2.5.1.29 | rto:RTO_19720 | -
Heppp Synthase | 4 Isopentenyldiphosphate + Farnesyldiphosphate → all-trans-Heptaprenyl diphosphate + 4 PPi + 4 H+ | cytosol | 2.5.1.30 | sth:STH903 or rgn:RGna_03665 | -
Isopentenylpyrophosphate Isomerase | Isopentenyldiphosphate ⇌ DMAPP | cytosol | 5.3.3.2 | piv:NCTC13079_01562 | -
(E)-4-hydroxy-3-methylbut-2-en-1-yl diphosphate reductase | NADPH + H+ + 1-Hydroxy-2-methyl-2-butenyl 4-diphosphate → H2O + NADP + Isopentenyldiphosphate | cytosol | 1.17.1.2 | sth:STH1670 or mtho:MOTHE_c13140 or piv:NCTC13079_00754 or rto:RTO_20220 | -
Di-Trans,Poly-Cis-Decaprenyl-Diphosphate:Isopentenyl-Diphosphate | 7 Isopentenyldiphosphate + trans,trans,cis-Geranylgeranyl diphosphate → 7 PPi + Bactoprenyl diphosphate + 7 H+ | cytosol | 2.5.1.31 | rto:RTO_26160 | -

Genes: rto:RTO_26160, rto:RTO_18060, rto:RTO_26180, rto:RTO_19720, sth:STH1670, mtho:MOTHE_c13140, piv:NCTC13079_00754, rto:RTO_20220, rgn:RGna_00970, piv:NCTC13079_01562, rto:RTO_14180, sth:STH903, rgn:RGna_03665